220927.3 (emmamglass/ProbioticsAndWomensHealth): Toluene degradation
Organism: Mycobacterium saskatchewanense
7 reactions and 19 genes.
The model file names no subsystems; reactions are grouped by the subsystem or pathway that their identifiers have in BiGG, VMH, KEGG or MetaCyc, so a group may be only a fragment of its pathway.
The model names genes by KEGG entries, such as mfj:MFLOJ_53300. These are probably homologs, not this organism's own genes.

- Phenylcarbinol + H2O + Oxidizedferredoxin <-> Toluol + O2 + 2 H+ + Reducedferredoxin in the cytosol. toluene, ferredoxin:oxygen oxidoreductase (EC 1.14.13.-, 1.14.15.-), encoded by mfj:MFLOJ_53300 or mshg:MSG_02602 or mfj:MFLOJ_53260 or mter:4434518_03549 or mfj:MFLOJ_53270.
- NADPH + O2 + H+ + Toluol -> m-Cresol + H2O + NADP in the cytosol. Toluene,Nadph:Oxogen Oxidoreductase (3-Hydroxylating) (EC 1.14.13.-), encoded by mfj:MFLOJ_53300 or mshg:MSG_02602 or mfj:MFLOJ_53260 or mter:4434518_03549 or mfj:MFLOJ_53270.
- 2-Chloro-5-methyl-cis-dienelactone + H2O <-> 2-Chloro-5-methylmaleylacetate + H+ in the cytosol. Dienelactone Hydrolase (EC 3.1.1.45), encoded by mmal:CKJ54_05290 or mfa:Mfla_2602 or agv:OJF2_09850 or arq:BWQ92_20110 or tpx:Turpa_0281 or mav:MAV_3654 or mmal:CKJ54_11055 or kal:KALB_5842.
- 3-Chloro-2-methylmaleylacetate + H+ -> 3-Chloro-2-methyldienelactone + H2O in the cytosol. Dienelactone Hydrolase (EC 3.1.1.45), encoded by mmal:CKJ54_05290 or mfa:Mfla_2602 or agv:OJF2_09850 or arq:BWQ92_20110 or tpx:Turpa_0281 or mav:MAV_3654 or mmal:CKJ54_11055 or kal:KALB_5842.
- Benzoylsuccinyl-CoA + CoA <-> Succinyl-CoA + Benzoyl-CoA in the cytosol. rxn03867 (EC 2.3.1.-, 2.3.1.M17), encoded by azi:AzCIB_4526.
- Benzylsuccinate + Succinyl-CoA <-> Benzylsuccinyl-CoA + Succinate in the cytosol. rxn03868 (EC 2.8.3.15), encoded by hdh:G5B40_14185 or axy:AXYL_00934.
- E-Phenylitaconyl-CoA + H2O <-> (Hydroxymethylphenyl)succinyl-CoA in the cytosol. R05599 (EC 4.2.1.-), encoded by fal:FRAAL3397 or amyy:YIM_21815 or mmal:CKJ54_11550.

Genes: mfj:MFLOJ_53300, mshg:MSG_02602, mfj:MFLOJ_53260, mter:4434518_03549, mfj:MFLOJ_53270, mmal:CKJ54_05290, mfa:Mfla_2602, agv:OJF2_09850, arq:BWQ92_20110, tpx:Turpa_0281, mav:MAV_3654, mmal:CKJ54_11055, kal:KALB_5842, azi:AzCIB_4526, fal:FRAAL3397, amyy:YIM_21815, mmal:CKJ54_11550, hdh:G5B40_14185, axy:AXYL_00934